Pathway: Biosynthesis of cofactors - Liquorilactobacillus hordei
KEGG pathway lhw01240
Organism: Liquorilactobacillus hordei (Prokaryotes > Bacteria > Bacilli > Liquorilactobacillus)
Derived from the reference map by orthology, which does not show that the pathway is active here.
Class: Pathway map

Menaquinone biosynthesis, chorismate (+ polyprenyl-PP) => menaquinol (module M00116, complete in this genome)
Step 1: Chorismate <=> Isochorismate (R01717, EC 5.4.4.2). Catalysed by menaquinone-specific isochorismate synthase: BSQ49_00435.
Step 2: Isochorismate => 2-Succinyl-5-enolpyruvyl-6-hydroxy-3-cyclohexene-1-carboxylate. Isochorismate + 2-Oxoglutarate <=> 2-Succinyl-5-enolpyruvyl-6-hydroxy-3-cyclohexene-1-carboxylate + CO2 (R08165, EC 2.2.1.9). Catalysed by 2-succinyl-5-enolpyruvyl-6-hydroxy-3-cyclohexene-1-carboxylate synthase: BSQ49_00430.
Step 3: 2-Succinyl-5-enolpyruvyl-6-hydroxy-3-cyclohexene-1-carboxylate => (1R,6R)-6-Hydroxy-2-succinylcyclohexa-2,4-diene-1-carboxylate. 2-Succinyl-5-enolpyruvyl-6-hydroxy-3-cyclohexene-1-carboxylate <=> (1R,6R)-6-Hydroxy-2-succinylcyclohexa-2,4-diene-1-carboxylate + Pyruvate (R08166, EC 4.2.99.20). Catalysed by 2-succinyl-6-hydroxy-2,4-cyclohexadiene-1-carboxylate synthase: BSQ49_00425.
Step 4: (1R,6R)-6-Hydroxy-2-succinylcyclohexa-2,4-diene-1-carboxylate => 2-Succinylbenzoate. 2-Succinylbenzoate + H2O <=> (1R,6R)-6-Hydroxy-2-succinylcyclohexa-2,4-diene-1-carboxylate (R04031, EC 4.2.1.113). Catalysed by o-succinylbenzoate synthase: BSQ49_00420.
Step 5: 2-Succinylbenzoate => 2-Succinylbenzoyl-CoA. ATP + 2-Succinylbenzoate + CoA <=> AMP + Diphosphate + 2-Succinylbenzoyl-CoA (R04030, EC 6.2.1.26). Catalysed by o-succinylbenzoate---CoA ligase: BSQ49_11650.
Step 6: 2-Succinylbenzoyl-CoA => 1,4-Dihydroxy-2-naphthoyl-CoA. 2-Succinylbenzoyl-CoA <=> 1,4-Dihydroxy-2-naphthoyl-CoA + H2O (R07263, EC 4.1.3.36). Catalysed by naphthoate synthase: BSQ49_11655.
Step 7: 1,4-Dihydroxy-2-naphthoyl-CoA => 1,4-Dihydroxy-2-naphthoate. 1,4-Dihydroxy-2-naphthoyl-CoA + H2O <=> 1,4-Dihydroxy-2-naphthoate + CoA (R07262, EC 3.1.2.28). Catalysed by 1,4-dihydroxy-2-naphthoyl-CoA hydrolase: BSQ49_11660.
Step 8: 1,4-Dihydroxy-2-naphthoate + all-trans-Polyprenyl diphosphate => Demethylmenaquinol. all-trans-Polyprenyl diphosphate + 1,4-Dihydroxy-2-naphthoate <=> Demethylmenaquinol + Diphosphate + CO2 (R10757, EC 2.5.1.74). Catalysed by 1,4-dihydroxy-2-naphthoate polyprenyltransferase: BSQ49_11250.
Step 9: Demethylmenaquinol => Menaquinol. Demethylmenaquinol + S-Adenosyl-L-methionine <=> Menaquinol + S-Adenosyl-L-homocysteine (R09736, EC 2.1.1.163). Catalysed by demethylmenaquinone methyltransferase / 2-methoxy-6-polyprenyl-1,4-benzoquinol methylase: BSQ49_10450.

Pyrimidine ribonucleotide biosynthesis, UMP => UDP/UTP,CDP/CTP (module M00052, complete in this genome)
Step 1: UMP <=> UDP. ATP + UMP <=> ADP + UDP (R00158, EC 2.7.4.22). Catalysed by uridylate kinase: BSQ49_06740.
Step 2: UDP <=> UTP. ATP + UDP <=> ADP + UTP (R00156, EC 2.7.4.6). Catalysed by nucleoside-diphosphate kinase: BSQ49_05360.
Step 3: UTP => CTP. ATP + UTP + Ammonia <=> ADP + Orthophosphate + CTP (R00571, EC 6.3.4.2). Catalysed by CTP synthase: BSQ49_02485. Alternatively: ATP + UTP + L-Glutamine + H2O <=> ADP + Orthophosphate + CTP + L-Glutamate (R00573, EC 6.3.4.2). Catalysed by CTP synthase: BSQ49_02485.
Step 4: CTP <=> CDP. ATP + CDP <=> ADP + CTP (R00570, EC 2.7.4.6). Catalysed by nucleoside-diphosphate kinase: BSQ49_05360.

Coenzyme A biosynthesis, pantothenate => CoA (module M00120, complete in this genome)
Step 1: Pantothenate => D-4'-Phosphopantothenate. ATP + Pantothenate <=> ADP + D-4'-Phosphopantothenate (R03018, EC 2.7.1.33). Catalysed by type I pantothenate kinase: BSQ49_01100.
Step 2: D-4'-Phosphopantothenate => (R)-4'-Phosphopantothenoyl-L-cysteine. CTP + D-4'-Phosphopantothenate + L-Cysteine <=> CMP + Diphosphate + (R)-4'-Phosphopantothenoyl-L-cysteine (R04231, EC 6.3.2.5). Catalysed by phosphopantothenoylcysteine decarboxylase / phosphopantothenate---cysteine ligase: BSQ49_07665.
Step 3: (R)-4'-Phosphopantothenoyl-L-cysteine => Pantetheine 4'-phosphate. (R)-4'-Phosphopantothenoyl-L-cysteine <=> Pantetheine 4'-phosphate + CO2 (R03269, EC 4.1.1.36). Catalysed by phosphopantothenoylcysteine decarboxylase / phosphopantothenate---cysteine ligase: BSQ49_07665.
Step 4: Pantetheine 4'-phosphate => Dephospho-CoA. ATP + Pantetheine 4'-phosphate <=> Diphosphate + Dephospho-CoA (R03035, EC 2.7.7.3). Catalysed by pantetheine-phosphate adenylyltransferase: BSQ49_07315.
Step 5: Dephospho-CoA => CoA. ATP + Dephospho-CoA <=> ADP + CoA (R00130, EC 2.7.1.24). Catalysed by dephospho-CoA kinase: BSQ49_07915.

Adenine ribonucleotide biosynthesis, IMP => ADP,ATP (module M00049, complete in this genome)
Step 1: IMP => N6-(1,2-Dicarboxyethyl)-AMP. GTP + IMP + L-Aspartate <=> GDP + Orthophosphate + N6-(1,2-Dicarboxyethyl)-AMP (R01135, EC 6.3.4.4). Catalysed by adenylosuccinate synthase: BSQ49_00075.
Step 2: N6-(1,2-Dicarboxyethyl)-AMP => AMP. N6-(1,2-Dicarboxyethyl)-AMP <=> Fumarate + AMP (R01083, EC 4.3.2.2). Catalysed by adenylosuccinate lyase: BSQ49_03460.
Step 3: AMP => ADP. ATP + AMP <=> 2 ADP (R00127, EC 2.7.4.3). Catalysed by adenylate kinase: BSQ49_01650.
Step 4: ADP => ATP. ATP + NDP <=> ADP + Nucleoside triphosphate (R00331, EC 2.7.4.6). Catalysed by nucleoside-diphosphate kinase: BSQ49_05360.

C1-unit interconversion, prokaryotes (module M00140, complete in this genome)
Step 1: Tetrahydrofolate => 5,10-Methylenetetrahydrofolate. 5,10-Methylenetetrahydrofolate + Glycine + H2O <=> Tetrahydrofolate + L-Serine (R00945, EC 2.1.2.1). Catalysed by glycine hydroxymethyltransferase: glyA (BSQ49_09145).
Step 2: 5,10-Methylenetetrahydrofolate <=> 5,10-Methenyltetrahydrofolate. 5,10-Methylenetetrahydrofolate + NADP+ <=> 5,10-Methenyltetrahydrofolate + NADPH (R01220, EC 1.5.1.5). Catalysed by methylenetetrahydrofolate dehydrogenase (NADP+) / methenyltetrahydrofolate cyclohydrolase: BSQ49_06830.
Step 3: 5,10-Methenyltetrahydrofolate <=> 10-Formyltetrahydrofolate. 5,10-Methenyltetrahydrofolate + H2O <=> 10-Formyltetrahydrofolate + H+ (R01655, EC 3.5.4.9). Catalysed by methylenetetrahydrofolate dehydrogenase (NADP+) / methenyltetrahydrofolate cyclohydrolase: BSQ49_06830.
Step 4: 10-Formyltetrahydrofolate => Tetrahydrofolate. Tetrahydrofolate + Formate + ATP <=> ADP + Orthophosphate + 10-Formyltetrahydrofolate (R00943, EC 6.3.4.3). Catalysed by formate--tetrahydrofolate ligase: BSQ49_07160.

Pimeloyl-ACP biosynthesis, BioC-BioH pathway, malonyl-ACP => pimeloyl-ACP (module M00572, partly present)
Step 1: Malonyl-[acyl-carrier protein] => Malonyl-[acp] methyl ester. Reaction R09543. No gene is listed for this step.
Step 2: Malonyl-[acp] methyl ester => 3-Ketoglutaryl-[acp] methyl ester. Malonyl-[acp] methyl ester + Malonyl-[acyl-carrier protein] <=> 3-Ketoglutaryl-[acp] methyl ester + CO2 + Acyl-carrier protein (R10115, EC 2.3.1.179). Catalysed by 3-oxoacyl-[acyl-carrier-protein] synthase II: BSQ49_03615.
Step 3: 3-Ketoglutaryl-[acp] methyl ester => 3-Hydroxyglutaryl-[acp] methyl ester. 3-Ketoglutaryl-[acp] methyl ester + NADPH + H+ <=> 3-Hydroxyglutaryl-[acp] methyl ester + NADP+ (R10116, EC 1.1.1.100). Catalysed by 3-oxoacyl-[acyl-carrier protein] reductase: BSQ49_03350, BSQ49_03610.
Step 4: 3-Hydroxyglutaryl-[acp] methyl ester => Enoylglutaryl-[acp] methyl ester. 3-Hydroxyglutaryl-[acp] methyl ester <=> Enoylglutaryl-[acp] methyl ester + H2O (R10117, EC 4.2.1.59). Catalysed by 3-hydroxyacyl-[acyl-carrier-protein] dehydratase: BSQ49_03585, BSQ49_03625.
Step 5: Enoylglutaryl-[acp] methyl ester => Glutaryl-[acp] methyl ester. Enoylglutaryl-[acp] methyl ester + NADPH + H+ <=> Glutaryl-[acp] methyl ester + NADP+ (R10118, EC 1.3.1.10). Catalysed by enoyl-[acyl-carrier protein] reductase I: BSQ49_03645.
Step 6: Glutaryl-[acp] methyl ester => 3-Ketopimeloyl-[acp] methyl ester. Glutaryl-[acp] methyl ester + Malonyl-[acyl-carrier protein] <=> 3-Ketopimeloyl-[acp] methyl ester + CO2 + Acyl-carrier protein (R10119, EC 2.3.1.179). Catalysed by 3-oxoacyl-[acyl-carrier-protein] synthase II: BSQ49_03615.
Step 7: 3-Ketopimeloyl-[acp] methyl ester => 3-Hydroxypimeloyl-[acp] methyl ester. 3-Ketopimeloyl-[acp] methyl ester + NADPH + H+ <=> 3-Hydroxypimeloyl-[acp] methyl ester + NADP+ (R10120, EC 1.1.1.100). Catalysed by 3-oxoacyl-[acyl-carrier protein] reductase: BSQ49_03350, BSQ49_03610.
Step 8: 3-Hydroxypimeloyl-[acp] methyl ester => Enoylpimeloyl-[acp] methyl ester. 3-Hydroxypimeloyl-[acp] methyl ester <=> Enoylpimeloyl-[acp] methyl ester + H2O (R10121, EC 4.2.1.59). Catalysed by 3-hydroxyacyl-[acyl-carrier-protein] dehydratase: BSQ49_03585, BSQ49_03625.
Step 9: Enoylpimeloyl-[acp] methyl ester => Pimeloyl-[acyl-carrier protein] methyl ester. Enoylpimeloyl-[acp] methyl ester + NADPH + H+ <=> Pimeloyl-[acyl-carrier protein] methyl ester + NADP+ (R10122, EC 1.3.1.10). Catalysed by enoyl-[acyl-carrier protein] reductase I: BSQ49_03645.
Step 10: Pimeloyl-[acyl-carrier protein] methyl ester => Pimeloyl-[acyl-carrier protein]. Reaction R09725. No gene is listed for this step.

De novo pyrimidine biosynthesis, glutamine (+ PRPP) => UMP (module M00051, partly present)
Step 1: L-Glutamine => Carbamoyl phosphate. 2 ATP + L-Glutamine + HCO3- + H2O <=> 2 ADP + Orthophosphate + L-Glutamate + Carbamoyl phosphate (R00575, EC 6.3.5.5). Catalysed by carbamoyl-phosphate synthase large subunit: BSQ49_03965; carbamoyl-phosphate synthase small subunit: BSQ49_03960.
Step 2: Carbamoyl phosphate => N-Carbamoyl-L-aspartate. Carbamoyl phosphate + L-Aspartate <=> Orthophosphate + N-Carbamoyl-L-aspartate (R01397, EC 2.1.3.2). Catalysed by aspartate carbamoyltransferase catalytic subunit: BSQ49_03950.
Step 3: N-Carbamoyl-L-aspartate => (S)-Dihydroorotate. (S)-Dihydroorotate + H2O <=> N-Carbamoyl-L-aspartate (R01993, EC 3.5.2.3). Catalysed by dihydroorotase: BSQ49_03955.
Step 4: (S)-Dihydroorotate => Orotate. (S)-Dihydroorotate + NAD+ <=> Orotate + H+ + NADH (R01869, EC 1.3.1.14). Catalysed by dihydroorotate dehydrogenase (NAD+) catalytic subunit: BSQ49_03970.
Step 5: Orotate + 5-Phospho-alpha-D-ribose 1-diphosphate => Orotidine 5'-phosphate. Orotidine 5'-phosphate + Diphosphate <=> Orotate + 5-Phospho-alpha-D-ribose 1-diphosphate (R01870, EC 2.4.2.10). Catalysed by orotate phosphoribosyltransferase: BSQ49_03980.
Step 6: Orotidine 5'-phosphate => UMP. Orotidine 5'-phosphate <=> UMP + CO2 (R00965, EC 4.1.1.23). Catalysed by orotidine-5'-phosphate decarboxylase: BSQ49_03975.

Further reactions
* L-Glutamate => L-Glutamyl-tRNA(Glu). tRNA(Glu) + L-Glutamate + ATP <=> L-Glutamyl-tRNA(Glu) + Diphosphate + AMP (R05578, EC 6.1.1.24). Catalysed by nondiscriminating glutamyl-tRNA synthetase: BSQ49_02770.
* Uroporphyrinogen III => Coproporphyrinogen III. Uroporphyrinogen III <=> Coproporphyrinogen III + 4 CO2 (R03197, EC 4.1.1.37). Catalysed by uroporphyrinogen decarboxylase: BSQ49_09445.
* Protoporphyrin => Heme. Protoporphyrin + Fe2+ <=> Heme + 2 H+ (R00310, EC 4.98.1.1). Catalysed by protoporphyrin/coproporphyrin ferrochelatase: BSQ49_10305.
* 5-Amino-6-(5'-phospho-D-ribitylamino)uracil => 5-Amino-6-(1-D-ribitylamino)uracil. 5-Amino-6-(5'-phospho-D-ribitylamino)uracil + H2O <=> 5-Amino-6-(1-D-ribitylamino)uracil + Orthophosphate (R07280, EC 3.1.3.104). Catalysed by 5-amino-6-(5-phospho-D-ribitylamino)uracil phosphatase: BSQ49_04750.
* Riboflavin => FMN. ATP + Riboflavin <=> ADP + FMN (R00549, EC 2.7.1.26). Catalysed by riboflavin kinase / FMN adenylyltransferase: BSQ49_06670.
* FMN => FAD. ATP + FMN <=> Diphosphate + FAD (R00161, EC 2.7.7.2). Catalysed by riboflavin kinase / FMN adenylyltransferase: BSQ49_06670.
* Adenylyl-[sulfur-carrier protein] => Thiocarboxy-[sulfur-carrier protein]. [Enzyme]-S-sulfanylcysteine + Adenylyl-[sulfur-carrier protein] + Reduced acceptor <=> AMP + Thiocarboxy-[sulfur-carrier protein] + [Enzyme]-cysteine + Acceptor (R07461, EC 2.8.1.4). Catalysed by tRNA uracil 4-sulfurtransferase: BSQ49_04640.
* 2-Methoxy-6-all-trans-polyprenyl-1,4-benzoquinol => 5-Methoxy-2-methyl-3-(all-trans-polyprenyl)benzene-1,4-diol. S-Adenosyl-L-methionine + 2-Methoxy-6-all-trans-polyprenyl-1,4-benzoquinol <=> S-Adenosyl-L-homocysteine + 5-Methoxy-2-methyl-3-(all-trans-polyprenyl)benzene-1,4-diol (R09737, EC 2.1.1.201). Catalysed by demethylmenaquinone methyltransferase / 2-methoxy-6-polyprenyl-1,4-benzoquinol methylase: BSQ49_10450.
* Coproporphyrin III => Fe-coproporphyrin III. Fe-coproporphyrin III + 2 H+ <=> Coproporphyrin III + Fe2+ (R11329, EC 4.99.1.9). Catalysed by protoporphyrin/coproporphyrin ferrochelatase: BSQ49_10305.
* Nicotinate D-ribonucleotide => Deamino-NAD+. ATP + Nicotinate D-ribonucleotide <=> Diphosphate + Deamino-NAD+ (R03005, EC 2.7.7.18). Catalysed by nicotinate-nucleotide adenylyltransferase: nadD (BSQ49_07860).
* Deamino-NAD+ => NAD+. ATP + Deamino-NAD+ + Ammonia <=> AMP + Diphosphate + NAD+ (R00189, EC 6.3.1.5). Catalysed by NAD+ synthase: BSQ49_02690.
* D-Fructose 6-phosphate => D-Mannose 6-phosphate. D-Mannose 6-phosphate <=> D-Fructose 6-phosphate (R00772, EC 5.3.1.8). Catalysed by mannose-6-phosphate isomerase: BSQ49_07100.
* Dihydropteroate => Dihydrofolate. ATP + Dihydropteroate + L-Glutamate <=> ADP + Orthophosphate + Dihydrofolate (R02237, EC 6.3.2.12, 6.3.2.17). Catalysed by dihydrofolate synthase / folylpolyglutamate synthase: BSQ49_04660.
* Dihydrofolate <=> Tetrahydrofolate. Tetrahydrofolate + NAD+ <=> Dihydrofolate + NADH + H+ (R00936, EC 1.5.1.3). Catalysed by dihydrofolate reductase: BSQ49_06330.
* Dihydrofolate <=> Tetrahydrofolate. Tetrahydrofolate + NADP+ <=> Dihydrofolate + NADPH + H+ (R00939, EC 1.5.1.3). Catalysed by dihydrofolate reductase: BSQ49_06330.
* D-Glucose 1-phosphate => UDP-glucose. UTP + D-Glucose 1-phosphate <=> Diphosphate + UDP-glucose (R00289, EC 2.7.7.9). Catalysed by UTP--glucose-1-phosphate uridylyltransferase: BSQ49_08840.
* UDP-glucose => UDP-glucuronate. UDP-glucose + H2O + 2 NAD+ <=> UDP-glucuronate + 2 NADH + 2 H+ (R00286, EC 1.1.1.22). Catalysed by UDPglucose 6-dehydrogenase: BSQ49_04655.
* 2-Oxo-3-hydroxy-4-phosphobutanoate <=> O-Phospho-4-hydroxy-L-threonine. O-Phospho-4-hydroxy-L-threonine + 2-Oxoglutarate <=> 2-Oxo-3-hydroxy-4-phosphobutanoate + L-Glutamate (R05085, EC 2.6.1.52). Catalysed by phosphoserine aminotransferase: BSQ49_11120.
* 2-Dehydropantoate => (R)-Pantoate. (R)-Pantoate + NADP+ <=> 2-Dehydropantoate + NADPH + H+ (R02472, EC 1.1.1.169). Catalysed by 2-dehydropantoate 2-reductase: BSQ49_00625, BSQ49_00635.
* Thiamine => Thiamin diphosphate. ATP + Thiamine <=> AMP + Thiamin diphosphate (R00619, EC 2.7.6.2). Catalysed by thiamine pyrophosphokinase: BSQ49_07625.
* Phosphoenolpyruvate => (2R)-O-Phospho-3-sulfolactate. (2R)-O-Phospho-3-sulfolactate <=> Sulfite + Phosphoenolpyruvate (R07476, EC 4.4.1.19). Catalysed by phosphosulfolactate synthase: BSQ49_02940.
* Phylloquinone => Phylloquinol. Phylloquinone + NADH + H+ <=> Phylloquinol + NAD+ (R03816, EC 1.6.5.2). Catalysed by NAD(P)H dehydrogenase (quinone): BSQ49_05960, BSQ49_11530; NAD(P)H dehydrogenase (quinone): BSQ49_05585, BSQ49_09655, BSQ49_11065.
* 7,8-Dihydroneopterin 3'-triphosphate => 6-Pyruvoyltetrahydropterin. 7,8-Dihydroneopterin 3'-triphosphate <=> 6-Pyruvoyltetrahydropterin + Triphosphate (R04286, EC 4.2.3.12). Catalysed by 6-pyruvoyltetrahydropterin/6-carboxytetrahydropterin synthase: BSQ49_04455.
* Menaquinone => Menaquinol. Menaquinone + H+ + NADH <=> Menaquinol + NAD+ (R02964, EC 1.6.5.2). Catalysed by NAD(P)H dehydrogenase (quinone): BSQ49_05960, BSQ49_11530; NAD(P)H dehydrogenase (quinone): BSQ49_05585, BSQ49_09655, BSQ49_11065.
* NAD+ => NADP+. ATP + NAD+ <=> ADP + NADP+ (R00104, EC 2.7.1.23). Catalysed by NAD+ kinase: BSQ49_03290.
* Dihydrofolate <=> Folate. Dihydrofolate + NAD+ <=> Folate + NADH + H+ (R02235, EC 1.5.1.3). Catalysed by dihydrofolate reductase: BSQ49_06330.
* Folate => Tetrahydrofolate. Tetrahydrofolate + 2 NAD+ <=> Folate + 2 NADH + 2 H+ (R00937, EC 1.5.1.3). Catalysed by dihydrofolate reductase: BSQ49_06330.
* Tetrahydrofolate <=> THF-L-glutamate. ATP + Tetrahydrofolate + L-Glutamate <=> ADP + Orthophosphate + THF-L-glutamate (R00942, EC 6.3.2.17). Catalysed by dihydrofolate synthase / folylpolyglutamate synthase: BSQ49_04660.
* Folate => Tetrahydrofolate. Tetrahydrofolate + 2 NADP+ <=> Folate + 2 NADPH + 2 H+ (R00940, EC 1.5.1.3). Catalysed by dihydrofolate reductase: BSQ49_06330.
* Dihydrofolate <=> Folate. Dihydrofolate + NADP+ <=> Folate + NADPH + H+ (R02236, EC 1.5.1.3). Catalysed by dihydrofolate reductase: BSQ49_06330.
* Enzyme N6-(dihydrolipoyl)lysine <=> Enzyme N6-(lipoyl)lysine. Enzyme N6-(dihydrolipoyl)lysine + NAD+ <=> Enzyme N6-(lipoyl)lysine + NADH + H+ (R07618, EC 1.8.1.4). Catalysed by dihydrolipoyl dehydrogenase: BSQ49_00280, BSQ49_09695.
* Pyridoxal <=> Pyridoxal phosphate. ATP + Pyridoxal <=> ADP + Pyridoxal phosphate (R00174, EC 2.7.1.35). Catalysed by pyridoxine kinase: BSQ49_00150.
* L-Methionine => S-Adenosyl-L-methionine. Orthophosphate + Diphosphate + S-Adenosyl-L-methionine <=> ATP + L-Methionine + H2O (R00177, EC 2.5.1.6). Catalysed by S-adenosylmethionine synthetase: BSQ49_08065.
* Nicotinate => Nicotinate D-ribonucleotide. Nicotinate D-ribonucleotide + Diphosphate + ADP + Orthophosphate <=> Nicotinate + 5-Phospho-alpha-D-ribose 1-diphosphate + ATP + H2O + H+ (R01724, EC 6.3.4.21). Catalysed by nicotinate phosphoribosyltransferase: BSQ49_02685, BSQ49_03105.
* Pyridoxine <=> Pyridoxine phosphate. ATP + Pyridoxine <=> ADP + Pyridoxine phosphate (R01909, EC 2.7.1.35). Catalysed by pyridoxine kinase: BSQ49_00150.
* L-Cysteine => [Enzyme]-S-sulfanylcysteine. [Enzyme]-cysteine + L-Cysteine <=> [Enzyme]-S-sulfanylcysteine + L-Alanine (R07460, EC 2.8.1.7). Catalysed by cysteine desulfurase: BSQ49_04635, BSQ49_07415.
* Octanoic acid => [Lipoyl-carrier protein E2]-N6-octanoyl-L-lysine. ATP + Octanoic acid + Lipoyl-carrier protein E2 <=> [Lipoyl-carrier protein E2]-N6-octanoyl-L-lysine + AMP + Diphosphate (R12429, EC 6.3.1.20). Catalysed by lipoate---protein ligase: BSQ49_00285, BSQ49_10020.
* 7,8-Dihydrobiopterin => Tetrahydrobiopterin. Tetrahydrobiopterin + NADP+ <=> 7,8-Dihydrobiopterin + NADPH + H+ (R11765, EC 1.5.1.3). Catalysed by dihydrofolate reductase: BSQ49_06330.
* THF-polyglutamate <=> THF-polyglutamate. ATP + THF-polyglutamate(n) + L-Glutamate <=> ADP + Orthophosphate + THF-polyglutamate(n+1) (R04241, EC 6.3.2.17). Catalysed by dihydrofolate synthase / folylpolyglutamate synthase: BSQ49_04660.

Modules complete in this genome
* Adenine ribonucleotide biosynthesis, IMP => ADP,ATP (M00049)
* Pyrimidine ribonucleotide biosynthesis, UMP => UDP/UTP,CDP/CTP (M00052)
* C1-unit interconversion, prokaryotes (M00140)
* Menaquinone biosynthesis, chorismate (+ polyprenyl-PP) => menaquinol (M00116)
* Coenzyme A biosynthesis, pantothenate => CoA (M00120)
